recon3d_qflux (kemplab/FBA-pipeline): Lysine metabolism
Organism: Homo sapiens
42 reactions and 52 genes.

1. Glycine Hydroxymethyltransferase, Mitochondrial, EC 2.1.2.1
   H+ + 3-Hydroxy-N6,N6,N6-Trimethyl-L-Lysine → Glycine + 4-Trimethylammoniobutanal  (mitochondrion)
   Genes: SHMT2
   Note: MM-according to Hulse et. al (1978)

2. Transport of L-Lysine Oxidase, Peroxisomal, EC 1.4.3.14
   Oxygen + H2O + L-Lysine → Hydrogen Peroxide + Ammonium + 6-Amino-2-Oxohexanoic Acid  (peroxisome)

3. Ppd2Cspp, EC 2.7.1.33
   6-Amino-2-Oxohexanoic Acid → 1-Piperideine-2-Carboxylate + H2O  (peroxisome)
   Note: spontaneous cyclization reaction  MM

4. Delta1-Piperideine-2-Carboxylate Reductase, Perixosomal, EC 1.5.1.1, 1.5.1.21
   H+ + 1-Piperideine-2-Carboxylate + NADH → L-Pipecolic Acid + NAD+  (peroxisome)

5. L-Pipecolate Oxidase, Peroxisomal, EC 1.5.3.7
   L-Pipecolic Acid + Oxygen → H+ + Hydrogen Peroxide + 1-Piperideine-6-Carboxylate  (peroxisome)
   Genes: PIPOX

6. Protein Lysine Peptidase (Endoplasmic Reticulum), EC 2.7.1.67
   H2O + Protein N6,N6,N6-Trimethyl-L-Lysine → Peptide Sans Lysine + N6,N6,N6-Trimethyl-L-Lysine  (endoplasmic reticulum)
   Genes: (SEC11A) and (SPCS1) and (SPCS3) and (SEC11C) and (SPCS2)

7. Saccharopine Dehydrogenase (NADP, L-Lysine Forming), Mitochondrial, EC 1.5.1.8
   H+ + NADPH + 2-Oxoglutarate + L-Lysine → H2O + NADP+ + L-Saccharopinate  (mitochondrion)
   Genes: AASS

8. Saccharopine Dehydrogenase (NAD, L-Glutamate Forming), Mitochondrial, EC 1.5.1.10
   H2O + NADP+ + L-Saccharopinate → H+ + NADPH + L-Glutamate + L-Allysine  (mitochondrion)
   Genes: AASS

9. L-Aminoadipate-Semialdehyde Dehydrogenase (NADH), Mitochondrial, EC 1.2.1.31
   H2O + NAD+ + L-Allysine → 2 H+ + L-2-Aminoadipate + NADH  (mitochondrion)
   Note: MM. Found under reaction synonym name: 2-aminoadipic 6-semialdehyde dehydrogenase; Evidence was from mouse with identification of good human ortholog for U26 in the mouse that catalyzes this reaction.  There was NOT evidence here specific to mitochondria, though.  (Nathan Price)

10. L-2-Aminoadipate:2-Oxoglutarate Aminotransferase Lysine Biosynthesis Lysine Degradation, EC 2.6.1.39
   L-2-Aminoadipate + 2-Oxoglutarate ⇌ 2-Oxoadipate + L-Glutamate  (mitochondrion)
   Genes: AADAT

11. 2-Oxoadipate:Lipoamde 2-Oxidoreductase (Decarboxylating And Acceptor-Succinylating), Mitochondrial, EC 2.3.1.61
   NAD+ + 2-Oxoadipate + CoA → NADH + CO2 + Glutaryl Coenzyme A  (mitochondrion)
   Genes: (DLD) and (DLST) and (OGDH) and (PDHX)

12. Acyl Coenzyme A Dehydrogenase for Glutaryl Coenzyme A, Forming Trans-Delta-2-Glutaryl Coenzyme A
   Glutaryl Coenzyme A + FAD → FADH2 + Trans-Delta-2-Glutaryl Coenzyme A  (mitochondrion)
   Note: Authors suggested that the abnormal organic aciduria occurred as a result of primary glutaryl-CoA dehydrogenase deficiency, conversion of some glutaryl-CoA to glutaconyl-CoA by, for example, fatty acyl-CoA dehydrogenase (and hence inhibition of the latter towards their more normal substrates), hydration of glutaconyl-CoA to 3-OH-glutaryl-CoA by enoyl-CoA hydratase, and hence, deacylcation of the accumulated CoA esters.

13. Acyl Coenzyme A Dehydrogenase for Glutaryl Coenzyme A, Forming 3-Hydroxy-Glutaryl Coenzyme A
   H2O + Trans-Delta-2-Glutaryl Coenzyme A → 3-Hydroxy-Glutaryl Coenzyme A  (mitochondrion)
   Note: Authors suggested that the abnormal organic aciduria occurred as a result of primary glutaryl-CoA dehydrogenase deficiency, conversion of some glutaryl-CoA to glutaconyl-CoA by, for example, fatty acyl-CoA dehydrogenase (and hence inhibition of the latter towards their more normal substrates), hydration of glutaconyl-CoA to 3-OH-glutaryl-CoA by enoyl-CoA hydratase, and hence, deacylcation of the accumulated CoA esters.

14. Formation of 3-Hydroxy-Glutarate
   H2O + 3-Hydroxy-Glutaryl Coenzyme A → H+ + CoA + 3-Hydroxy-Glutarate  (mitochondrion)
   Note: Authors suggested that the abnormal organic aciduria occurred as a result of primary glutaryl-CoA dehydrogenase deficiency, conversion of some glutaryl-CoA to glutaconyl-CoA by, for example, fatty acyl-CoA dehydrogenase (and hence inhibition of the latter towards their more normal substrates), hydration of glutaconyl-CoA to 3-OH-glutaryl-CoA by enoyl-CoA hydratase, and hence, deacylcation of the accumulated CoA esters.

15. Formation of Glutaconyl Coenzyme A
   Glutaryl Coenzyme A + FAD → FADH2 + Glutaconyl Coenzyme A  (mitochondrion)
   Note: Authors suggested that the abnormal organic aciduria occurred as a result of primary glutaryl-CoA dehydrogenase deficiency, conversion of some glutaryl-CoA to glutaconyl-CoA by, for example, fatty acyl-CoA dehydrogenase (and hence inhibition of the latter towards their more normal substrates), hydration of glutaconyl-CoA to 3-OH-glutaryl-CoA by enoyl-CoA hydratase, and hence, deacylcation of the accumulated CoA esters.

16. Formation of Glutaconic Acid
   H2O + Glutaconyl Coenzyme A → H+ + CoA + Glutaconate  (mitochondrion)
   Note: Authors suggested that the abnormal organic aciduria occurred as a result of primary glutaryl-CoA dehydrogenase deficiency, conversion of some glutaryl-CoA to glutaconyl-CoA by, for example, fatty acyl-CoA dehydrogenase (and hence inhibition of the latter towards their more normal substrates), hydration of glutaconyl-CoA to 3-OH-glutaryl-CoA by enoyl-CoA hydratase, and hence, deacylcation of the accumulated CoA esters.

17. N6- (L-1, 3-Dicarboxypropyl)-L-Lysine:NAD+ Oxidoreductase, EC 1.5.1.9
   H2O + NAD+ + L-Saccharopinate ⇌ H+ + NADH + L-Glutamate + L-Allysine  (mitochondrion)
   Genes: AASS

18. Dopamine Beta-Monooxygenase, EC 1.14.17.1
   H2O + H+ + 1-Piperideine-6-Carboxylate ⇌ L-Allysine  (cytosol)

19. L-2-Aminoadipate-6-Semialdehyde:NAD+ 6-Oxidoreductase Lysine Degradation, EC 1.2.1.31
   H2O + NAD+ + L-Allysine → 2 H+ + L-2-Aminoadipate + NADH  (cytosol)
   Genes: ALDH7A1

20. L-2-Aminoadipate Shuttle (Cytosol/Mitochondria)
   L-2-Aminoadipate [cytosol] + 2-Oxoglutarate [mitochondrion] → L-2-Aminoadipate [mitochondrion] + 2-Oxoglutarate [cytosol]
   Genes: SLC25A21
   Evidence: PMID 11083877
   Note: SAB PMID 11083877

21. 2-Aminoadipate Transaminase, Irreversible, EC 2.6.1.39
   L-2-Aminoadipate + 2-Oxoglutarate ⇌ 2-Oxoadipate + L-Glutamate  (cytosol)
   Genes: AADAT

22. Hydroxylation of 2-Oxoadipate, EC 1.1.1.172
   H+ + NADH + 2-Oxoadipate ⇌ NAD+ + 2-Hydroxyadipic Acid  (cytosol)
   Note: smiley solution for gap filling

23. 4-Trimethylammoniobutanoate, 2-Oxoglutarate:Oxygen Oxidoreductase (3-Hydroxylating), EC 1.14.11.1
   Oxygen + 2-Oxoglutarate + 4-(Trimethylammonio)Butanoate → CO2 + L-Carnitine + Succinate  (cytosol)
   Genes: BBOX1

24. Procollagen-Lysine 1, 2-Oxoglutarate 5-Dioxygenase, EC 1.14.11.4
   Oxygen + 2-Oxoglutarate + Procollagen L-Lysine → CO2 + Succinate + Erythro-5-Hydroxy-L-Lysine  (cytosol)
   Genes: (PLOD1) or (PLOD2) or (PLOD3)
   Note: MM  unbalanced reaction

25. Trimethyllysine Dioxygenase, EC 1.14.11.8
   Oxygen + 2-Oxoglutarate + N6,N6,N6-Trimethyl-L-Lysine → CO2 + Succinate + 3-Hydroxy-N6,N6,N6-Trimethyl-L-Lysine  (cytosol)
   Genes: TMLHE

26. Glycine Hydroxymethyltransferase, EC 2.1.2.1
   H+ + 3-Hydroxy-N6,N6,N6-Trimethyl-L-Lysine → Glycine + 4-Trimethylammoniobutanal  (cytosol)
   Genes: SHMT1
   Note: MM-accoding to Hulse et. al (1978)

27. 4-Trimethylaminobutyraldehyde Dehydrogenase, EC 1.2.1.47
   H2O + NAD+ + 4-Trimethylammoniobutanal → 2 H+ + NADH + 4-(Trimethylammonio)Butanoate  (cytosol)
   Genes: ALDH9A1

28. Protein Lysine, 2-Oxoglutarate:Oxygen Oxidoreductase (5-Hydroxylating), EC 1.14.11.4
   Oxygen + H+ + 2-Oxoglutarate + Peptidyl-L-Lysine → H2O + CO2 + Succinate + Procollagen 5-Hydroxy-L-Lysine  (cytosol)
   Genes: (CERCAM) or (PLOD1) or (PLOD2) or (PLOD3)

29. UDP-Alpha-D-Galactose:Procollagen-5-Hydroxy-L-Lysine D-Galactosyltransferase, EC 2.4.1.50
   Uridine-5'-Diphosphate-D-Galactose + Procollagen 5-Hydroxy-L-Lysine → H+ + Uridine Diphosphate + 5-(D-Galactosyloxy)-L-Lysine-Procollagen  (cytosol)
   Genes: (COLGALT2) or (COLGALT1) or (PLOD3)

30. UDPglucose:5- (D-Galactosyloxy)-L-Lysine-Procollagen D-Glucosyltransferase, EC 2.4.1.66
   Uridine-5'-Diphosphate-Glucose + 5-(D-Galactosyloxy)-L-Lysine-Procollagen → H+ + Uridine Diphosphate + 1,2-D-Glucosyl-5-D-(Galactosyloxy)-L-Lysine-Procollagen  (cytosol)
   Genes: PLOD3

31. Hydrolysis of Acetyl-Lysine, EC 3.5.1.17
   H2O + Acetyl-L-Lysine ⇌ Acetate + L-Lysine  (cytosol)
   Note: smiley solution for gap filling

32. Virtual ReactionPotential Definition, EC 3.5.4.15
   L-Lysine → Procollagen L-Lysine  (cytosol)

33. Formation of Homocitrulline, EC 2.1.3.8
   L-Lysine + Carbamoyl Phosphate ⇌ H+ + Orthophosphate + Homocitrulline  (cytosol)
   Note: smiley solution for gap filling. One proton added to product side for mass and charge balancing.

34. Acetylation of Lysine
   Acetyl Coenzyme A + L-Lysine → H+ + CoA + Acetyl-L-Lysine  (mitochondrion)
   Note: smiley solution for gap filling. One proton added to product side for mass and charge balancing.

35. HMR 6975, EC 2.1.1.43
   S-Adenosyl-L-Methionine + Peptidyl-L-Lysine → S-Adenosyl-L-Homocysteine + Protein N6-Methyl-L-Lysine  (cytosol)
   Genes: (EHMT2) or (SETD1B) or (SETD2) or (KMT5A) or (KMT2A) or (KMT5B) or (NSD3) or (ASH1L) or (KMT2E) or (KMT2C) or (SETMAR) or (NSD1) or (SMYD3) or (SUV39H1) or (NSD2) or (SUV39H2) or (EHMT1) or (KMT2D) or (SETD7) or (SETDB2) or (DOT1L) or (KMT5C) or (SETD1A) or (KMT2B) or (SETDB1)

36. S-Adenosyl-L-Methionine:Cytochrome-C-L-Lysine N6-Methyltransferase, EC 2.1.1.43
   S-Adenosyl-L-Methionine + Protein N6-Methyl-L-Lysine → S-Adenosyl-L-Homocysteine + Protein N6,N6-Dimethyl-L-Lysine  (cytosol)
   Genes: (EHMT2) or (SETD1B) or (SETD2) or (KMT5A) or (KMT2A) or (KMT5B) or (NSD3) or (ASH1L) or (KMT2E) or (KMT2C) or (SETMAR) or (NSD1) or (SMYD3) or (SUV39H1) or (NSD2) or (SUV39H2) or (EHMT1) or (KMT2D) or (SETD7) or (SETDB2) or (DOT1L) or (KMT5C) or (SETD1A) or (KMT2B) or (SETDB1)

37. S-Adenosyl-L-Methionine:Cytochrome-C-L-Lysine N6-Methyltransferase, EC 2.1.1.43
   S-Adenosyl-L-Methionine + Protein N6,N6-Dimethyl-L-Lysine → S-Adenosyl-L-Homocysteine + Protein N6,N6,N6-Trimethyl-L-Lysine  (cytosol)
   Genes: (EHMT2) or (SETD1B) or (SETD2) or (KMT5A) or (KMT2A) or (KMT5B) or (NSD3) or (ASH1L) or (KMT2E) or (KMT2C) or (SETMAR) or (NSD1) or (SMYD3) or (SUV39H1) or (NSD2) or (SUV39H2) or (EHMT1) or (KMT2D) or (SETD7) or (SETDB2) or (DOT1L) or (KMT5C) or (SETD1A) or (KMT2B) or (SETDB1)

38. Signal Peptidase I, EC 3.4.21.89
   H2O + Protein N6,N6,N6-Trimethyl-L-Lysine → H+ + N6,N6,N6-Trimethyl-L-Lysine  (cytosol)
   Genes: (SEC11A) or (SPCS1) or (SPCS3) or (SEC11C) or (SPCS2)

39. Histone-Lysine N-Methyltransferase, Nuclear, EC 2.1.1.43
   S-Adenosyl-L-Methionine + Peptidyl-L-Lysine → S-Adenosyl-L-Homocysteine + Histone N6-Methyl-L-Lysine  (nucleus)
   Genes: (EHMT2) or (KMT5A) or (KMT2C) or (SUV39H1) or (SUV39H2) or (EHMT1) or (SETD7) or (SETDB2) or (DOT1L) or (SETDB1)
   Note: MM. siRNA knockdown in cell line - inhibited function; mainly function in heterochromatic regions

40. Histone-Lysine N-Methyltransferase, Nuclear, EC 2.1.1.43
   S-Adenosyl-L-Methionine + Histone N6-Methyl-L-Lysine → S-Adenosyl-L-Homocysteine + Protein N6,N6-Dimethyl-L-Lysine  (nucleus)
   Genes: (EHMT2) or (KMT5A) or (KMT2C) or (SUV39H1) or (SUV39H2) or (EHMT1) or (SETD7) or (SETDB2) or (DOT1L) or (SETDB1)
   Note: MM. siRNA knockdown in cell line - inhibited function; mainly function in heterochromatic regions

41. Histone-Lysine N-Methyltransferase, Nuclear, EC 2.1.1.43
   S-Adenosyl-L-Methionine + Protein N6,N6-Dimethyl-L-Lysine → S-Adenosyl-L-Homocysteine + Protein N6,N6,N6-Trimethyl-L-Lysine  (nucleus)
   Genes: (EHMT2) or (KMT5A) or (KMT2C) or (SUV39H1) or (SUV39H2) or (EHMT1) or (SETD7) or (SETDB2) or (DOT1L) or (SETDB1)
   Note: MM. siRNA knockdown in cell line - inhibited function; mainly function in heterochromatic regions

42. Histone-Lysine N-Methyltransferase, EC 2.1.1.43
   S-Adenosyl-L-Homocysteine + Histone N6-Methyl-L-Lysine ⇌ S-Adenosyl-L-Methionine + Histone-L-Lysine  (nucleus)
   Genes: (EHMT2) or (EZH1) or (EZH2) or (SETD1B) or (SETD2) or (KMT5A) or (KMT2A) or (KMT5B) or (NSD3) or (ASH1L) or (KMT2E) or (KMT2C) or (SETMAR) or (NSD1) or (SMYD3) or (SUV39H1) or (NSD2) or (SUV39H2) or (EHMT1) or (KMT2D) or (SETD7) or (SETDB2) or (DOT1L) or (KMT5C) or (SETD1A) or (KMT2B) or (SETDB1)